Cardiolipin Biosynthesis CL(i-14:0/17:0/i-22:0/a-25:0) (SMP0317638)

Organism: Mus musculus
Category: Metabolite Pathway / Metabolic

Description
Cardiolipin (CL) is an important component of the inner mitochondrial membrane where it constitutes about 20% of the total lipid composition. It is essential for the optimal function of numerous enzymes that are involved in mitochondrial energy metabolism (Wikipedia). Cardiolipin biosynthesis occurs mainly in the mitochondria, but there also exists an alternative synthesis route for CDP-diacylglycerol that takes place in the endoplasmic reticulum. This second route may supplement this pathway. All membrane-localized enzymes are coloured dark green in the image. First, dihydroxyacetone phosphate (or glycerone phosphate) from glycolysis is used by the cytosolic enzyme glycerol-3-phosphate dehydrogenase [NAD(+)] to synthesize sn-glycerol 3-phosphate. Second, the mitochondrial outer membrane enzyme glycerol-3-phosphate acyltransferase esterifies an acyl-group to the sn-1 position of sn-glycerol 3-phosphate to form 1-acyl-sn-glycerol 3-phosphate (lysophosphatidic acid or LPA). Third, the enzyme 1-acyl-sn-glycerol-3-phosphate acyltransferase converts LPA into phosphatidic acid (PA or 1,2-diacyl-sn-glycerol 3-phosphate) by esterifying an acyl-group to the sn-2 position of the glycerol backbone. PA is then transferred to the inner mitochondrial membrane to continue cardiolipin synthesis. Fourth, magnesium-dependent phosphatidate cytidylyltransferase catalyzes the conversion of PA into CDP-diacylglycerol. Fifth, CDP-diacylglycerol--glycerol-3-phosphate 3-phosphatidyltransferase synthesizes phosphatidylglycerophosphate (PGP). Sixth, phosphatidylglycerophosphatase and protein-tyrosine phosphatase dephosphorylates PGP to form phosphatidylglycerol (PG). Last, cardiolipin synthase catalyzes the synthesis of cardiolipin by transferring a phosphatidyl group from a second CDP-diacylglycerol to PG. It requires a divalent metal cation cofactor.

Proteins
Glycerol-3-phosphate dehydrogenase [NAD(+)], cytoplasmic (Gpd1, P13707); Glycerol-3-phosphate dehydrogenase [NAD(+)], cytoplasmic (Gpd1, Q5DTS5); 1-Acyl-sn-glycerol-3-phosphate acyltransferase epsilon (Agpat5, Q9D1E8); 1-acyl-sn-glycerol-3-phosphate acyltransferase epsilon (Agpat5, Q8CGN6); Phosphatidate cytidylyltransferase 2 (Cds2, Q99L43); Phosphatidate cytidylyltransferase 2 (Cds2, Q6NSU1); CDP-diacylglycerol--glycerol-3-phosphate 3-phosphatidyltransferase, mitochondrial (Pgs1, Q8BHF7); CDP-diacylglycerol--glycerol-3-phosphate 3-phosphatidyltransferase, mitochondrial (Pgs1, Q8R4R7); Phosphatidylglycerophosphatase and protein-tyrosine phosphatase 1 (Ptpmt1, Q66GT5); Phosphatidylglycerophosphatase and protein-tyrosine phosphatase 1 (Ptpmt1, Q9D622); Glycerol-3-phosphate acyltransferase; Cardiolipin synthase

Genes in the diagram
Gpam, Crls1

Metabolites
CDP-DG(i-22:0/a-25:0); Coenzyme A; Cytidine monophosphate; Cytidine triphosphate; Dihydroxyacetone phosphate; Glycerol 3-phosphate; Heptadecanoyl-CoA; Hydrogen Ion; Isotetradecanoyl-CoA; LysoPA(i-14:0/0:0); NAD; NADH; PG(16:0/16:0); Phosphate; Pyrophosphate; Water

Reactions among these elements
1. Dihydroxyacetone phosphate + NADH => Glycerol 3-phosphate + NAD; catalysed by Glycerol-3-phosphate dehydrogenase [NAD(+)], cytoplasmic (Gpd1)
2. Isotetradecanoyl-CoA + Glycerol 3-phosphate => Coenzyme A + LysoPA(i-14:0/0:0); catalysed by Glycerol-3-phosphate acyltransferase

References
PMID 3027100, PMID 3755721, PMID 3015943, PMID 1721057, PMID 16682971, PMID 16141072